# Cardiolipin Biosynthesis CL(13:0/15:0/i-15:0/a-17:0) (SMP0226086)

Organism: Homo sapiens
Category: Metabolite Pathway / Metabolic

## Description
Cardiolipin (CL) is an important component of the inner mitochondrial membrane where it constitutes about 20% of the total lipid composition. It is essential for the optimal function of numerous enzymes that are involved in mitochondrial energy metabolism (Wikipedia). Cardiolipin biosynthesis occurs mainly in the mitochondria, but there also exists an alternative synthesis route for CDP-diacylglycerol that takes place in the endoplasmic reticulum. This second route may supplement this pathway. All membrane-localized enzymes are coloured dark green in the image. First, dihydroxyacetone phosphate (or glycerone phosphate) from glycolysis is used by the cytosolic enzyme glycerol-3-phosphate dehydrogenase [NAD(+)] to synthesize sn-glycerol 3-phosphate. Second, the mitochondrial outer membrane enzyme glycerol-3-phosphate acyltransferase esterifies an acyl-group to the sn-1 position of sn-glycerol 3-phosphate to form 1-acyl-sn-glycerol 3-phosphate (lysophosphatidic acid or LPA). Third, the enzyme 1-acyl-sn-glycerol-3-phosphate acyltransferase converts LPA into phosphatidic acid (PA or 1,2-diacyl-sn-glycerol 3-phosphate) by esterifying an acyl-group to the sn-2 position of the glycerol backbone. PA is then transferred to the inner mitochondrial membrane to continue cardiolipin synthesis. Fourth, magnesium-dependent phosphatidate cytidylyltransferase catalyzes the conversion of PA into CDP-diacylglycerol. Fifth, CDP-diacylglycerol--glycerol-3-phosphate 3-phosphatidyltransferase synthesizes phosphatidylglycerophosphate (PGP). Sixth, phosphatidylglycerophosphatase and protein-tyrosine phosphatase dephosphorylates PGP to form phosphatidylglycerol (PG). Last, cardiolipin synthase catalyzes the synthesis of cardiolipin by transferring a phosphatidyl group from a second CDP-diacylglycerol to PG. It requires a divalent metal cation cofactor.

## Proteins
Glycerol-3-phosphate dehydrogenase [NAD(+)], cytoplasmic (GPD1, P21695); 1-Acyl-sn-glycerol-3-phosphate acyltransferase epsilon (AGPAT5, Q9NUQ2); Phosphatidate cytidylyltransferase 2 (CDS2, O95674); CDP-diacylglycerol--glycerol-3-phosphate 3-phosphatidyltransferase, mitochondrial (PGS1, Q32NB8); Phosphatidylglycerophosphatase and protein-tyrosine phosphatase 1 (PTPMT1, Q8WUK0); Cardiolipin synthase (CRLS1, Q9UJA2); Glycerol-3-phosphate acyltransferase

## Genes in the diagram
GPAM

## Metabolites
CDP-DG(i-15:0/a-17:0); Coenzyme A; Cytidine monophosphate; Cytidine triphosphate; Dihydroxyacetone phosphate; Glycerol 3-phosphate; Hydrogen Ion; NAD; NADH; Pentadecanoyl-CoA; PG(16:0/16:0); Phosphate; Pyrophosphate; Tridecanoyl-CoA; Water

## Reactions among these elements
1. Dihydroxyacetone phosphate + NADH => Glycerol 3-phosphate + NAD; catalyst: Glycerol-3-phosphate dehydrogenase [NAD(+)], cytoplasmic (GPD1)

## References
PMID 16678169, PMID 21173190, PMID 22409430, PMID 18238778, PMID 16460752, PMID 24549054, PMID 7772607, PMID 14702039, PMID 17974005